Bacteroides finegoldii DSM 17565 (cgj-tang/MAMBO_MCMC_run): Reactions with no subsystem
Organism: Bacteroides finegoldii DSM 17565
14 reactions and 13 genes.

1. 4-carboxymuconolactone decarboxylase (CMLDC), EC 4.1.1.44
   2-Carboxy-2,5-dihydro-5-oxofuran-2-acetate + H+ -> 5-Oxo-4,5-dihydrofuran-2-acetate + CO2  (cytosol)
   Genes: 0000000.0.peg.252 [g169]

2. exchange reaction for Pyridoxamine (EX_cpd00419_e0)
   Pyridoxamine <->  (extracellular)
   Genes: 483215.6.peg.1110 [g241]

3. exchange reaction for Pyridoxal (EX_cpd00215_e0)
   Pyridoxal <->  (extracellular)
   Genes: 483215.6.peg.1110 [g241]

4. exchange reaction for Pyridoxine (EX_cpd00263_e0)
   Pyridoxine <->  (extracellular)
   Genes: 483215.6.peg.1110 [g241]

5. (2R,3S)-3-methylmalate:NAD+ oxidoreductase (IPMD2)
   D-erythro-3-Methylmalate + NAD+ -> 2-Oxobutanoate + CO2 + NADH  (cytosol)

6. 2-oxoglutarate synthase (rev) (OOR2r), EC 1.2.7.3
   CO2 + Reduced ferredoxin + Succinyl-CoA <-> 2-Oxoglutarate + CoA + Oxidized ferredoxin + H+  (cytosol)
   Genes: 483215.6.peg.132 [g470] and 483215.6.peg.133 [g471] and 483215.6.peg.3666 [g472] and 483215.6.peg.3668 [g473] and 483215.6.peg.3669 [g474]

7. NADPH protein-disulfide oxidoreductase (PRODTHLOX)
   NADP+ + Protein dithiol <-> H+ + NADPH + Protein disulfide  (cytosol)
   Genes: 0000000.0.peg.2496 [g542]

8. RE3351C
   5-Hydroxyisourate + H2O <-> (R)-Allantoin + CO2  (cytosol)

9. Isocitrate:NADP+ oxidoreductase (decarboxylating) Citrate cycle (TCA cycle) EC:1.1.1.42 (r0422)
   Isocitrate + NADP+ <-> oxalatosuccinate(3-) + H+ + NADPH  (cytosol)
   Genes: 0000000.0.peg.1544 [g765]

10. Oxalosuccinate:NADP+ oxidoreductase (decarboxylating) Citrate cycle (TCA cycle) EC:1.1.1.42 (r0082)
   oxalatosuccinate(3-) + H+ -> 2-Oxoglutarate + CO2  (cytosol)
   Genes: 0000000.0.peg.1544 [g765]

11. Formamidopyrimidine nucleoside triphosphate 7,8-8,9-dihydrolase Folate biosynthesis EC:3.5.4.16 (r0775)
   Formamidopyrimidine nucleoside triphosphate + H2O -> 2,5-Diaminopyrimidine nucleoside triphosphate + Formate + H+  (cytosol)
   Genes: 0000000.0.peg.727 [g318]

12. biomass0 (biomass484)
   0.0078094 acyl carrier protein + 0.029088 Peptidoglycan polymer (n subunits) + 0.50006 L-alanine + 0.0078094 S-Adenosyl-L-methionine + 0.28827 L-argininium(1+) + 0.23468 L-asparagine + 0.23468 L-aspartate(1-) + 40.1701 ATP + 0.0078094 calcium(2+) + 0.0078094 Chloride + 0.0078094 CoA + 0.0078094 Co2+ + 0.029088 core oligosaccharide lipid A + 0.12988 CTP + 0.0078094 Cu2+ + 0.08898 L-cysteine + 0.011747 dATP + 0.011747 dCTP + 0.011747 dGTP + DNA replication + 0.011747 dTTP + 0.0078094 FAD + 0.0078094 Fe2+ + 0.0078094 Fe3+ + 0.25601 L-glutamine + 0.25601 L-glutamate(1-) + 0.5958 Glycine + 0.2091 GTP + 34.7965 H2O + 0.092623 L-histidine + 0.28255 L-isoleucine + 0.0078094 potassium + 0.43866 L-leucine + 0.33355 L-lysinium(1+) + 0.14934 L-methionine + 0.0078094 magnesium + 0.0078094 Mn2+ + 0.0078094 NAD+ + 0.0078094 NADP+ + 0.18056 L-phenylalanine + 0.21543 L-proline + Protein biosynthesis + 0.0078094 Pyridoxal 5'-phosphate + 0.0078094 Riboflavin + RNA transcription + 0.2097 L-serine + 0.0078094 sulfate + 0.24665 L-threonine + 0.055157 L-tryptophan + 0.13425 L-tyrosine + 0.029088 Undecaprenyl diphosphate + 0.14027 UTP + 0.4116 L-valine + 0.0078094 Zinc -> 0.029088 Peptidoglycan polymer (n-1 subunits) + 40 ADP + 0.0078094 apoprotein + Produced biomass + 40 H+ + 39.9922 phosphate + 0.6024 Diphosphate  (cytosol)

13. O-Acetyl-L-homoserine acetate-lyase (AHSERL3), EC 2.5.1.49
   O-Acetyl-L-homoserine + Reduced thioredoxin + thiosulfate(2-) <-> acetate + H+ + L-homocysteine + Sulfite + Oxidized thioredoxin  (cytosol)
   Genes: 483215.6.peg.1398 [g68] or 483215.6.peg.3416 [g69]

14. Peptide-methionine thioredoxin-disulfide S-oxidoreductase (TRDOXOX)
   H2O + Peptide-L-methionine + Oxidized thioredoxin <-> Peptide-L-methionine (R)-S-oxide + Reduced thioredoxin  (cytosol)
   Genes: 0000000.0.peg.3340 [g415]